di-trans,poly-cis-undecaprenyl phosphate biosynthesis in an organism or community that the file does not name
Subsystem of Rectum.out.p_ctg.gfa.seq.fa.len.circular.fa.122 (ParkinsonLab/ChickenGIT_modeling), a genome-scale metabolic model of an organism or community that the file does not name. It holds 9 reactions and 2 genes.

reaction | equation | compartment | EC | gene rule | PMID
rxn04308_c0: (2E,6E)-farnesyl-diphosphate:isopentenyl-diphosphate cistransferase (adding 8 isopentenyl units) | 7 Isopentenyldiphosphate + trans,trans,cis-Geranylgeranyl diphosphate => 7 PPi + 7 H+ + Bactoprenyl diphosphate | cytosol | 2.5.1.31 | Rectum_out_p_ctg_gfa_seq_fa_len_circular_1007694_1006990 | -
rxn03901_c0: Undecaprenyl-diphosphate phosphohydrolase | H2O + Bactoprenyl diphosphate => Phosphate + 2 H+ + Undecaprenylphosphate | cytosol | 3.6.1.27 | Rectum_out_p_ctg_gfa_seq_fa_len_circular_241173_241931 | -
rxn33834_c0: trans,trans,cis-geranylgeranyl-diphosphate:isopentenyl-diphosphate | H+ + Isopentenyldiphosphate + trans,trans,cis-Geranylgeranyl diphosphate => PPi + ditrans,dicis-Pentaprenyl diphosphate | cytosol | 2.5.1.31 | Rectum_out_p_ctg_gfa_seq_fa_len_circular_1007694_1006990 | -
rxn33576_c0: ditrans,dicis-pentaprenyl-diphosphate:isopentenyl-diphosphate | Isopentenyldiphosphate + ditrans,dicis-Pentaprenyl diphosphate => PPi + H+ + ditrans,tricis-Hexaprenyl diphosphate | cytosol | 2.5.1.31 | Rectum_out_p_ctg_gfa_seq_fa_len_circular_1007694_1006990 | -
rxn33320_c0: ditrans,tricis-hexaprenyl-diphosphate:isopentenyl-diphosphate | Isopentenyldiphosphate + ditrans,tricis-Hexaprenyl diphosphate => PPi + H+ + ditrans,tetracis-Heptaprenyl diphosphate | cytosol | 2.5.1.31 | Rectum_out_p_ctg_gfa_seq_fa_len_circular_1007694_1006990 | -
rxn33047_c0: ditrans,tetracis-heptaprenyl-diphosphate:isopentenyl-diphosphate | Isopentenyldiphosphate + ditrans,tetracis-Heptaprenyl diphosphate => PPi + H+ + ditrans,pentacis-Octaprenyl diphosphate | cytosol | 2.5.1.31 | Rectum_out_p_ctg_gfa_seq_fa_len_circular_1007694_1006990 | -
rxn32808_c0: ditrans,pentacis-octaprenyl-diphosphate:isopentenyl-diphosphate | Isopentenyldiphosphate + ditrans,pentacis-Octaprenyl diphosphate => PPi + H+ + ditrans,hexacis-Nonaprenyl diphosphate | cytosol | 2.5.1.31 | Rectum_out_p_ctg_gfa_seq_fa_len_circular_1007694_1006990 | -
rxn32623_c0: ditrans,hexacis-nonaprenyl-diphosphate:isopentenyl-diphosphate | Isopentenyldiphosphate + ditrans,hexacis-Nonaprenyl diphosphate => PPi + 3 H+ + all trans Decaprenyl diphosphate | cytosol | 2.5.1.31 | Rectum_out_p_ctg_gfa_seq_fa_len_circular_1007694_1006990 | -
rxn33674_c0: Di-trans-poly-cis-decaprenylcistransferase | Isopentenyldiphosphate + all trans Decaprenyl diphosphate => PPi + H+ + Bactoprenyl diphosphate | cytosol | 2.5.1.31 | Rectum_out_p_ctg_gfa_seq_fa_len_circular_1007694_1006990 | -

Genes: Rectum_out_p_ctg_gfa_seq_fa_len_circular_241173_241931, Rectum_out_p_ctg_gfa_seq_fa_len_circular_1007694_1006990